One subsystem of bin23.fa_assembly.RAST.mdl (vicru93/Community-scale-metabolic-modelling-in-AD), a genome-scale metabolic model of an organism or community that the file does not name: 11 reactions and 10 genes.
The model file names no subsystems; reactions are grouped by the subsystem or pathway that their identifiers have in BiGG, VMH, KEGG or MetaCyc, so a group may be only a fragment of its pathway.

1. GTP 8,9-hydrolase, EC 3.5.4.16
   H2O + GTP => Formamidopyrimidine nucleoside triphosphate  (cytosol)
   Genes: bin23.fa_assembly.RAST.CDS.252 and bin23.fa_assembly.RAST.CDS.852

2. formamidopyrimidine nucleoside triphosphate amidohydrolase, EC 3.5.4.16
   H2O + Formamidopyrimidine nucleoside triphosphate <=> Formate + H+ + 2,5-Diaminopyrimidine nucleoside triphosphate  (cytosol)
   Genes: bin23.fa_assembly.RAST.CDS.252 and bin23.fa_assembly.RAST.CDS.852

3. 2,5-Diaminopyrimidine nucleoside triphosphate mutase, EC 3.5.4.16
   2,5-Diaminopyrimidine nucleoside triphosphate <=> 2,5-Diamino-6-(5'-triphosphoryl-3',4'-trihydroxy-2'-oxopentyl)- amino-4-oxopyrimidine  (cytosol)
   Genes: bin23.fa_assembly.RAST.CDS.252 and bin23.fa_assembly.RAST.CDS.852

4. 2-Amino-4-hydroxy-6-(erythro-1,2,3-trihydroxypropyl) dihydropteridine triphosphate hydrolase, EC 3.5.4.16
   2,5-Diamino-6-(5'-triphosphoryl-3',4'-trihydroxy-2'-oxopentyl)- amino-4-oxopyrimidine => H2O + 7,8-Dihydroneopterin 3'-triphosphate  (cytosol)
   Genes: bin23.fa_assembly.RAST.CDS.252 and bin23.fa_assembly.RAST.CDS.852

5. 2-Amino-4-hydroxy-6-(erythro-1,2,3-trihydroxypropyl) dihydropteridine triphosphate phosphohydrolase (alkaline optimum), EC 3.1.3.1
   3 H2O + 7,8-Dihydroneopterin 3'-triphosphate => 3 Phosphate + 3 H+ + Dihydroneopterin  (cytosol)
   Genes: bin23.fa_assembly.RAST.CDS.2971_mRNA and bin23.fa_assembly.RAST.CDS.2971

6. 2-amino-4-hydroxy-6-(D-erythro-1,2,3-trihydroxypropyl)-7,8-dihydropteridine glycolaldehyde-lyase, EC 4.1.2.25
   Dihydroneopterin <=> Glycolaldehyde + 6-hydroxymethyl dihydropterin  (cytosol)
   Genes: bin23.fa_assembly.RAST.CDS.854

7. ATP:2-amino-4-hydroxy-6-hydroxymethyl-7,8-dihydropteridine 6'-pyrophosphotransferase, EC 2.7.6.3
   ATP + 6-hydroxymethyl dihydropterin => AMP + H+ + 2-Amino-4-hydroxy-6-hydroxymethyl-7-8-dihydropteridinediphosphate  (cytosol)
   Genes: bin23.fa_assembly.RAST.CDS.854 and bin23.fa_assembly.RAST.CDS.324 and bin23.fa_assembly.RAST.CDS.324_mRNA

8. 2-amino-4-hydroxy-6-hydroxymethyl-7,8-dihydropteridine-diphosphate:4-aminobenzoate 2-amino-4-hydroxydihydropteridine-6-methenyltransferase, EC 2.5.1.15
   ABEE + 2-Amino-4-hydroxy-6-hydroxymethyl-7-8-dihydropteridinediphosphate => PPi + H+ + Dihydropteroate  (cytosol)
   Genes: (bin23.fa_assembly.RAST.CDS.853 and bin23.fa_assembly.RAST.CDS.853_mRNA) or (bin23.fa_assembly.RAST.CDS.854 and bin23.fa_assembly.RAST.CDS.324 and bin23.fa_assembly.RAST.CDS.324_mRNA)

9. 2-amino-4-hydroxy-6-hydroxymethyl-7,8-dihydropteridine:4-aminobenzoate 2-amino-4-hydroxydihydropteridine-6-methenyltransferase, EC 2.5.1.15
   ABEE + 6-hydroxymethyl dihydropterin <=> H2O + Dihydropteroate  (cytosol)
   Genes: (bin23.fa_assembly.RAST.CDS.853 and bin23.fa_assembly.RAST.CDS.853_mRNA) or (bin23.fa_assembly.RAST.CDS.854 and bin23.fa_assembly.RAST.CDS.324 and bin23.fa_assembly.RAST.CDS.324_mRNA)

10. 7,8-dihydropteroate:L-glutamate ligase (ADP-forming), EC 6.3.2.12, 6.3.2.17
   ATP + L-Glutamate + Dihydropteroate => ADP + Phosphate + H+ + Dihydrofolate  (cytosol)
   Genes: bin23.fa_assembly.RAST.CDS.851

11. Tetrahydrofolate:L-glutamate gamma-ligase (ADP-forming), EC 6.3.2.17
   ATP + L-Glutamate + Tetrahydrofolate => ADP + Phosphate + H+ + THF-L-glutamate  (cytosol)
   Genes: bin23.fa_assembly.RAST.CDS.851

Genes: bin23.fa_assembly.RAST.CDS.853, bin23.fa_assembly.RAST.CDS.853_mRNA, bin23.fa_assembly.RAST.CDS.854, bin23.fa_assembly.RAST.CDS.324, bin23.fa_assembly.RAST.CDS.324_mRNA, bin23.fa_assembly.RAST.CDS.252, bin23.fa_assembly.RAST.CDS.852, bin23.fa_assembly.RAST.CDS.2971_mRNA, bin23.fa_assembly.RAST.CDS.2971, bin23.fa_assembly.RAST.CDS.851

Subsystem: Folate biosynthesis